# Monobactam biosynthesis - Amycolatopsis sp. BJA-103
KEGG pathway amyb00261
Organism: Amycolatopsis sp. BJA-103 (Prokaryotes > Bacteria > Actinomycetota > Amycolatopsis)
Projected from a reference pathway through KEGG orthologs, so not all of it need apply to this organism.
Class: Metabolism > Biosynthesis of other secondary metabolites

Monobactams are beta-lactam antibiotics containing a monocyclic beta-lactam nucleus, which is structurally different from penicillin and cephalosporin core structures with another fused ring. This diagram shows biosynthesis of nocardicin A, a naturally occurring monobactam, via the pentapeptide formed by condensation of L-4-hydroxyphenylglycine (L-pHPG), L-arginine and L-serine. Other naturally occurring monobactams are also shown but the biosynthetic pathway is not yet fully characterized. Sulfazecin and other 3-aminomonobactamic acid derivatives are derived from serine or threonine, and tabtoxinine-beta-lactam is a phytotoxin. Aztreonam, a synthetic monobactam originally isolated as SQ 26,180 from Chromobacterium violaceum, is the first clinically used monobactam.

Reactions:
* L-4-Hydroxyphenylglycine + L-Arginine + L-Serine => Nocardicin G. 5 ATP + 3 L-4-Hydroxyphenylglycine + L-Arginine + L-Serine + H2O <=> 5 AMP + 5 Diphosphate + Nocardicin G + L-4-Hydroxyphenylglycyl-L-arginine (R10880). Catalysed by MbtH protein: BKN51_08750, BKN51_10850, BKN51_08215, BKN51_08320, BKN51_18520, BKN51_41435, BKN51_28895.
* L-Aspartate => 4-Phospho-L-aspartate. ATP + L-Aspartate <=> ADP + 4-Phospho-L-aspartate (R00480, EC 2.7.2.4). Catalysed by aspartate kinase: BKN51_13000, BKN51_31565.
* Sulfate => Adenylyl sulfate. ATP + Sulfate <=> Diphosphate + Adenylyl sulfate (R00529, EC 2.7.7.4). Catalysed by bifunctional enzyme CysN/CysC: BKN51_06775; sulfate adenylyltransferase subunit 1: BKN51_02350; sulfate adenylyltransferase subunit 2: BKN51_06780, BKN51_02355.
* Pyruvate + L-Aspartate 4-semialdehyde => (2S,4S)-4-Hydroxy-2,3,4,5-tetrahydrodipicolinate. L-Aspartate 4-semialdehyde + Pyruvate <=> (2S,4S)-4-Hydroxy-2,3,4,5-tetrahydrodipicolinate + H2O (R10147, EC 4.3.3.7). Catalysed by 4-hydroxy-tetrahydrodipicolinate synthase: BKN51_12450, BKN51_03820.
* (2S,4S)-4-Hydroxy-2,3,4,5-tetrahydrodipicolinate => 2,3,4,5-Tetrahydrodipicolinate. 2,3,4,5-Tetrahydrodipicolinate + NAD+ + H2O <=> (2S,4S)-4-Hydroxy-2,3,4,5-tetrahydrodipicolinate + NADH + H+ (R04198, EC 1.17.1.8). Catalysed by 4-hydroxy-tetrahydrodipicolinate reductase: BKN51_03770.
* (2S,4S)-4-Hydroxy-2,3,4,5-tetrahydrodipicolinate => 2,3,4,5-Tetrahydrodipicolinate. 2,3,4,5-Tetrahydrodipicolinate + NADP+ + H2O <=> (2S,4S)-4-Hydroxy-2,3,4,5-tetrahydrodipicolinate + NADPH + H+ (R04199, EC 1.17.1.8). Catalysed by 4-hydroxy-tetrahydrodipicolinate reductase: BKN51_03770.
* L-Tyrosine + 4-Hydroxyphenylglyoxylate => L-4-Hydroxyphenylglycine + 3-(4-Hydroxyphenyl)pyruvate. 4-Hydroxyphenylglyoxylate + L-Tyrosine <=> L-4-Hydroxyphenylglycine + 3-(4-Hydroxyphenyl)pyruvate (R06626, EC 2.6.1.103). Catalysed by (S)-3,5-dihydroxyphenylglycine transaminase: BKN51_28925, BKN51_41500.
* 3-(4-Hydroxyphenyl)pyruvate => (S)-4-Hydroxymandelate. 3-(4-Hydroxyphenyl)pyruvate + Oxygen <=> (S)-4-Hydroxymandelate + CO2 (R06632, EC 1.13.11.46). Catalysed by 4-hydroxymandelate synthase: BKN51_28930, BKN51_41520.
* (S)-4-Hydroxymandelate => 4-Hydroxyphenylglyoxylate. (S)-4-Hydroxymandelate + Oxygen <=> 4-Hydroxyphenylglyoxylate + Hydrogen peroxide (R06633, EC 1.1.3.46). Catalysed by 4-hydroxymandelate oxidase: BKN51_41525.

Other genes on the map:
* BKN51_31560: aspartate-semialdehyde dehydrogenase [K00133; EC 1.2.1.11]
